Alanine, aspartate and glutamate metabolism in an organism or community that the file does not name
Subsystem of allWorkspace (diCenzo-GC/Tn-Core), a genome-scale metabolic model of an organism or community that the file does not name. It holds 9 reactions and 11 genes.
The model file names no subsystems; reactions are grouped by the subsystem or pathway that their identifiers have in BiGG, VMH, KEGG or MetaCyc, so a group may be only a fragment of its pathway.

1. L-Aspartic acid:oxygen oxidoreductase (deaminating), EC 1.4.3.16, 1.4.3.2
   H2O + O2 + L-Aspartate => H2O2 + Oxaloacetate + NH3  (cytosol)
   Genes: smc02599
   Note: PROTEIN_ASSOCIATION:nadB;KEGG_RID:R00357;PROTEIN_CLASS:1.4.3.16

2. L-Aspartate:2-oxoglutarate aminotransferase, EC 2.6.1.1
   L-Aspartate + 2-Oxoglutarate <=> Oxaloacetate + L-Glutamate  (cytosol)
   Genes: smc01578 or smc00294
   Note: PROTEIN_ASSOCIATION:(smc04326 or aatA or smc00294 or tatA or smc02262 or smb20039 or smc01969 or aatB);KEGG_RID:R00355;PROTEIN_CLASS:2.6.1.1

3. L-Glutamate:ammonia ligase (ADP-forming), EC 6.3.1.2
   ATP + L-Glutamate + NH3 => H+ + ADP + Phosphate + L-Glutamine  (cytosol)
   Genes: smc00948
   Note: PROTEIN_ASSOCIATION:(glnA or glnII or smc00762 or smc01594 or smc02352);KEGG_RID:R00253;PROTEIN_CLASS:6.3.1.2

4. L-Glutamine:D-fructose-6-phosphate aminotransferase (hexose, EC 2.6.1.16
   D-fructose-6-phosphate + L-Glutamine <=> L-Glutamate + D-Glucosamine phosphate  (cytosol)
   Genes: smc00231
   Note: PROTEIN_ASSOCIATION:(nodM or glmS);KEGG_RID:R00768;PROTEIN_CLASS:2.6.1.16

5. L-Glutamate:NADP+ oxidoreductase (transaminating), EC 1.4.1.13
   NADP + 2 L-Glutamate <=> H+ + NADPH + L-Glutamine + 2-Oxoglutarate  (cytosol)
   Genes: (smc04026) and smc04028
   Note: PROTEIN_ASSOCIATION:((gltD or smc01814) and gltB);KEGG_RID:R00114;PROTEIN_CLASS:1.4.1.13

6. L-aspartate:L-glutamine amido-ligase (AMP-forming), EC 6.3.5.4
   ATP + H2O + L-Aspartate + L-Glutamine => PPi + L-Glutamate + AMP + L-Asparagine  (cytosol)
   Genes: smb20652
   Note: PROTEIN_ASSOCIATION:asnB;KEGG_RID:R00578;PROTEIN_CLASS:6.3.5.4

7. L-Citrulline:L-aspartate ligase (AMP-forming), EC 6.3.4.5
   ATP + L-Aspartate + Citrulline <=> L-Argininosuccinate + PPi + AMP  (cytosol)
   Genes: smc03826
   Note: PROTEIN_ASSOCIATION:argG;KEGG_RID:R01954;PROTEIN_CLASS:6.3.4.5

8. N-(L-Argininosuccinate) arginie-lyase, EC 4.3.2.1
   L-Argininosuccinate <=> Fumarate + L-Arginine  (cytosol)
   Genes: smc00725
   Note: PROTEIN_ASSOCIATION:(argH1 or argH2);KEGG_RID:R01086;PROTEIN_CLASS:4.3.2.1

9. L-Alanine:glyoxylate aminotransferase, EC 2.6.1.44
   L-Alanine + Glyoxalate <=> Glycine + Pyruvate  (cytosol)
   Genes: sma1495 and sma1495
   Note: PROTEIN_ASSOCIATION:(sma1495 and sma1495);KEGG_RID:R00369;PROTEIN_CLASS:2.6.1.44

Genes: smc00725, smc00948, smc02599, smc00231, smc01578, smc00294, smc03826, smc04026, smc04028, sma1495, smb20652